Biosynthesis of secondary metabolites - Frischella perrara (part 2 of 2)
KEGG pathway fpp01110
Organism: Frischella perrara (Prokaryotes > Bacteria > other Gammaproteobacteria > Frischella)
The steps and any description are KEGG's general ones. This genome's genes are matched to them by orthology.

## Further reactions
- Demethylmenaquinol <=> Menaquinol. Demethylmenaquinol + S-Adenosyl-L-methionine <=> Menaquinol + S-Adenosyl-L-homocysteine (R09736, EC 2.1.1.163). Catalysed by demethylmenaquinone methyltransferase / 2-methoxy-6-polyprenyl-1,4-benzoquinol methylase: FPB0191_01551.
- 2-Polyprenylphenol <=> 2-Polyprenyl-6-hydroxyphenol. 2-Polyprenylphenol + NADPH + H+ + Oxygen <=> 2-Polyprenyl-6-hydroxyphenol + NADP+ + H2O (R08768, EC 1.14.13.240). Catalysed by 2-polyprenylphenol 6-hydroxylase: FPB0191_02059.
- D-Fructose 6-phosphate <=> D-Mannose 6-phosphate. D-Mannose 6-phosphate <=> D-Fructose 6-phosphate (R00772, EC 5.3.1.8). Catalysed by mannose-6-phosphate isomerase: FPB0191_01569.
- Anthraniloyl-CoA <=> 2-Methylquinolin-4-ol. Anthraniloyl-CoA + 2 Malonyl-CoA <=> 2-Methylquinolin-4-ol + 3 CO2 + 3 CoA (R12049, EC 2.3.1.-). Catalysed by acyl carrier protein: FPB0191_00238, FPB0191_01415, FPB0191_01919, FPB0191_01920.
- Indoleglycerol phosphate <=> Indole. Indoleglycerol phosphate <=> Indole + D-Glyceraldehyde 3-phosphate (R02340, EC 4.2.1.20). Catalysed by tryptophan synthase alpha chain: FPB0191_02298; tryptophan synthase beta chain: FPB0191_02297.
- L-Methionine <=> S-Adenosyl-L-methionine. Orthophosphate + Diphosphate + S-Adenosyl-L-methionine <=> ATP + L-Methionine + H2O (R00177, EC 2.5.1.6). Catalysed by S-adenosylmethionine synthetase: FPB0191_02128.
- Serotonin <=> N-Acetylserotonin. Acetyl-CoA + Serotonin <=> CoA + N-Acetylserotonin (R02911, EC 2.3.1.87). Catalysed by aralkylamine N-acetyltransferase: FPB0191_01811.
- Prephenate <=> L-Arogenate. Oxaloacetate + L-Arogenate <=> L-Aspartate + Prephenate (R01731, EC 2.6.1.57). Catalysed by aromatic-amino-acid transaminase: FPB0191_00469.
- L-Arogenate <=> L-Phenylalanine. L-Arogenate <=> L-Phenylalanine + H2O + CO2 (R00691, EC 4.2.1.51). Catalysed by chorismate mutase / prephenate dehydratase: FPB0191_01772.
- L-Glutamate + L-Cysteine => gamma-L-Glutamyl-L-cysteine. ATP + L-Glutamate + L-Cysteine <=> ADP + Orthophosphate + gamma-L-Glutamyl-L-cysteine (R00894, EC 6.3.2.2). Catalysed by glutamate---cysteine ligase: FPB0191_00797.
- trans,trans-Farnesyl diphosphate <=> di-trans,poly-cis-Undecaprenyl diphosphate. trans,trans-Farnesyl diphosphate + 8 Isopentenyl diphosphate <=> di-trans,poly-cis-Undecaprenyl diphosphate + 8 Diphosphate (R06447, EC 2.5.1.31). Catalysed by undecaprenyl diphosphate synthase: FPB0191_02017.
- trans,trans-Farnesyl diphosphate <=> all-trans-Octaprenyl diphosphate. trans,trans-Farnesyl diphosphate + 5 Isopentenyl diphosphate <=> all-trans-Octaprenyl diphosphate + 5 Diphosphate (R09248, EC 2.5.1.90). Catalysed by octaprenyl-diphosphate synthase: FPB0191_00297.
- Acyl-carrier protein + Malonyl-CoA <=> Malonyl-[acyl-carrier protein]. Malonyl-CoA + Acyl-carrier protein <=> CoA + Malonyl-[acyl-carrier protein] (R01626, EC 2.3.1.39). Catalysed by [acyl-carrier-protein] S-malonyltransferase: FPB0191_00236, FPB0191_00581.
- Acetyl-CoA <=> Malonyl-CoA. ATP + Acetyl-CoA + HCO3- <=> ADP + Orthophosphate + Malonyl-CoA (R00742, EC 6.4.1.2). Catalysed by acetyl-CoA carboxylase, biotin carboxylase subunit: FPB0191_02264; acetyl-CoA carboxylase carboxyl transferase subunit alpha: FPB0191_02322; acetyl-CoA carboxylase carboxyl transferase subunit beta: FPB0191_02004; acetyl-CoA carboxylase biotin carboxyl carrier protein: FPB0191_02263.
- Malonyl-CoA <=> Dodecanoyl-[acyl-carrier protein]. Malonyl-CoA + Acetyl-CoA <=> Dodecanoyl-[acyl-carrier protein] (R11671). Catalysed by 3-oxoacyl-[acyl-carrier protein] reductase: FPB0191_00237, FPB0191_01418, FPB0191_01930; [acyl-carrier-protein] S-malonyltransferase: FPB0191_00236, FPB0191_00581.
- L-Aspartate <=> Oxaloacetate. L-Aspartate + 2-Oxoglutarate <=> Oxaloacetate + L-Glutamate (R00355, EC 2.6.1.1). Catalysed by aspartate aminotransferase: FPB0191_02243.
- Phosphoenolpyruvate + Glycerone <=> Pyruvate + Glycerone phosphate (R01012, EC 2.7.1.121). Catalysed by phosphoenolpyruvate---glycerone phosphotransferase subunit DhaK: FPB0191_00991.
- Pyruvate <=> Phosphoenolpyruvate. ATP + Pyruvate <=> ADP + Phosphoenolpyruvate (R00200, EC 2.7.1.40). Catalysed by pyruvate kinase: FPB0191_01187.
- Pyruvate <=> Acetyl-CoA. Pyruvate + CoA + NAD+ <=> Acetyl-CoA + CO2 + NADH + H+ (R00209, EC 1.2.1.104). Catalysed by pyruvate dehydrogenase E1 component: FPB0191_01577; dihydrolipoyl dehydrogenase: FPB0191_01575; pyruvate dehydrogenase E2 component (dihydrolipoyllysine-residue acetyltransferase): FPB0191_01576.
- Pyruvate <=> Acetyl-CoA. 2 Reduced ferredoxin + Acetyl-CoA + CO2 + 2 H+ <=> 2 Oxidized ferredoxin + Pyruvate + CoA (R01196, EC 1.2.7.1). Catalysed by pyruvate-ferredoxin/flavodoxin oxidoreductase: FPB0191_01375.
- 4-Coumarate <=> 4-Hydroxystyrene. 4-Coumarate <=> 4-Hydroxystyrene + CO2 (R02952, EC 4.1.1.102). Catalysed by flavin prenyltransferase: FPB0191_00972.
- L-Tyrosine <=> 3-(4-Hydroxyphenyl)pyruvate. L-Tyrosine + 2-Oxoglutarate <=> 3-(4-Hydroxyphenyl)pyruvate + L-Glutamate (R00734, EC 2.6.1.1, 2.6.1.57, 2.6.1.9). Catalysed by aspartate aminotransferase: FPB0191_02243; histidinol-phosphate aminotransferase: FPB0191_00121, FPB0191_01290; aromatic-amino-acid transaminase: FPB0191_00469.
- Dimethylallyl diphosphate <=> tRNA containing 6-isopentenyladenosine. Dimethylallyl diphosphate + tRNA adenine <=> Diphosphate + tRNA containing 6-isopentenyladenosine (R01122, EC 2.5.1.75). Catalysed by tRNA dimethylallyltransferase: FPB0191_00286.
- Dimethylallyl diphosphate <=> 1-Hydroxy-2-methyl-2-butenyl 4-diphosphate. Dimethylallyl diphosphate + 2 Oxidized ferredoxin + H2O <=> 1-Hydroxy-2-methyl-2-butenyl 4-diphosphate + 2 Reduced ferredoxin + 2 H+ (R08210, EC 1.17.7.4). Catalysed by 4-hydroxy-3-methylbut-2-en-1-yl diphosphate reductase: FPB0191_00634.
- L-Valine <=> 3-Methyl-2-oxobutanoic acid. L-Valine + Pyruvate <=> 3-Methyl-2-oxobutanoic acid + L-Alanine (R01215, EC 2.6.1.66). Catalysed by alanine-synthesizing transaminase: FPB0191_01767.
- 2-Oxoglutarate <=> Succinyl-CoA. 2-Oxoglutarate + CoA + NAD+ <=> Succinyl-CoA + CO2 + NADH + H+ (R08549, EC 1.2.1.105). Catalysed by dihydrolipoyl dehydrogenase: FPB0191_01575.
- L-Glutamate <=> 2-Oxoglutarate. 2 L-Glutamate + NADP+ <=> L-Glutamine + 2-Oxoglutarate + NADPH + H+ (R00114, EC 1.4.1.13). Catalysed by glutamate synthase (NADPH) large chain: FPB0191_01955; glutamate synthase (NADPH) small chain: FPB0191_01954.
- L-Glutamate <=> L-Glutamyl 5-phosphate. ATP + L-Glutamate <=> ADP + L-Glutamyl 5-phosphate (R00239, EC 2.7.2.11). Catalysed by glutamate 5-kinase: FPB0191_01347.
- L-Glutamate <=> N-Acetyl-L-glutamate. Acetyl-CoA + L-Glutamate <=> CoA + N-Acetyl-L-glutamate (R00259, EC 2.3.1.1). Catalysed by argininosuccinate lyase / amino-acid N-acetyltransferase: FPB0191_01728; amino-acid N-acetyltransferase: FPB0191_00052.
- N-Acetyl-L-glutamate <=> N-Acetyl-L-glutamate 5-phosphate. ATP + N-Acetyl-L-glutamate <=> ADP + N-Acetyl-L-glutamate 5-phosphate (R02649, EC 2.7.2.8). Catalysed by acetylglutamate kinase: FPB0191_01730.
- Uroporphyrinogen I <=> Coproporphyrinogen I. Uroporphyrinogen I <=> Coproporphyrinogen I + 4 CO2 (R04972, EC 4.1.1.37). Catalysed by uroporphyrinogen decarboxylase: FPB0191_00049.
- 3-Phospho-D-glycerate <=> 3-Phospho-D-glyceroyl phosphate. ATP + 3-Phospho-D-glycerate <=> ADP + 3-Phospho-D-glyceroyl phosphate (R01512, EC 2.7.2.3). Catalysed by phosphoglycerate kinase: FPB0191_02250.
- 3-Phospho-D-glycerate <=> 3-Phosphonooxypyruvate. 3-Phospho-D-glycerate + NAD+ <=> 3-Phosphonooxypyruvate + NADH + H+ (R01513, EC 1.1.1.95). Catalysed by D-3-phosphoglycerate dehydrogenase / 2-oxoglutarate reductase: FPB0191_00015.
- L-Serine <=> Pyruvate. L-Serine <=> Pyruvate + Ammonia (R00220, EC 4.3.1.17, 4.3.1.19). Catalysed by L-serine dehydratase: FPB0191_02324; threonine dehydratase: FPB0191_01696.
- L-Serine <=> O-Phospho-L-serine. O-Phospho-L-serine + H2O <=> L-Serine + Orthophosphate (R00582, EC 3.1.3.3). Catalysed by phosphoserine phosphatase: FPB0191_00305.
- O-Phospho-L-serine <=> 3-Phosphonooxypyruvate. O-Phospho-L-serine + 2-Oxoglutarate <=> 3-Phosphonooxypyruvate + L-Glutamate (R04173, EC 2.6.1.52). Catalysed by phosphoserine aminotransferase: FPB0191_01381.
- L-Cystathionine <=> L-Homocysteine. L-Cystathionine + H2O <=> L-Homocysteine + Ammonia + Pyruvate (R01286, EC 4.4.1.13). Catalysed by cysteine-S-conjugate beta-lyase: FPB0191_00021.
- 2-(2'-Methylthio)ethylmalic acid <=> 3-(2'-Methylthio)ethylmalic acid (R08620, EC 4.2.1.170). Catalysed by 3-isopropylmalate/(R)-2-methylmalate dehydratase large subunit: FPB0191_01533.
- 2-Oxo-5-methylthiopentanoic acid <=> Homomethionine. 2-Oxo-5-methylthiopentanoic acid + L-Amino acid <=> Homomethionine + 2-Oxo acid (R08622, EC 2.6.1.-). Catalysed by branched-chain amino acid aminotransferase: FPB0191_01698.
- L-Homocysteine <=> L-Methionine. 5-Methyltetrahydropteroyltri-L-glutamate + L-Homocysteine <=> Tetrahydropteroyltri-L-glutamate + L-Methionine (R04405, EC 2.1.1.14). Catalysed by 5-methyltetrahydropteroyltriglutamate--homocysteine methyltransferase: FPB0191_02287.
- L-Homocysteine <=> L-Methionine. S-Methyl-L-methionine + L-Homocysteine <=> 2 L-Methionine (R11063, EC 2.1.1.10). Catalysed by homocysteine S-methyltransferase: FPB0191_00857.
- 2-Phospho-D-glycerate <=> Phosphoenolpyruvate. 2-Phospho-D-glycerate <=> Phosphoenolpyruvate + H2O (R00658, EC 4.2.1.11). Catalysed by enolase 1/2/3: FPB0191_00506.
- 2-Phospho-D-glycerate <=> 3-Phospho-D-glycerate (R01518, EC 5.4.2.11, 5.4.2.12). Catalysed by 2,3-bisphosphoglycerate-dependent phosphoglycerate mutase: FPB0191_00868; 2,3-bisphosphoglycerate-independent phosphoglycerate mutase: FPB0191_00191.
- Ammonia <=> L-Glutamine. L-Glutamine + H2O <=> L-Glutamate + Ammonia (R00256, EC 6.3.5.5). Catalysed by carbamoyl-phosphate synthase large subunit: FPB0191_00269; carbamoyl-phosphate synthase small subunit: FPB0191_00270.
- L-Proline <=> (S)-1-Pyrroline-5-carboxylate. L-Proline + NAD+ <=> (S)-1-Pyrroline-5-carboxylate + NADH + H+ (R01248, EC 1.5.1.2). Catalysed by pyrroline-5-carboxylate reductase: FPB0191_01229, FPB0191_02063.
- L-Proline <=> (S)-1-Pyrroline-5-carboxylate. L-Proline + NADP+ <=> (S)-1-Pyrroline-5-carboxylate + NADPH + H+ (R01251, EC 1.5.1.2). Catalysed by pyrroline-5-carboxylate reductase: FPB0191_01229, FPB0191_02063.
- Links Glycerol and Glycerone. Glycerol + NAD+ <=> Glycerone + NADH + H+ (R01034, EC 1.1.1.6). Catalysed by glycerol dehydrogenase: FPB0191_01443.
- Links Triacylglycerol and 1,2-Diacyl-sn-glycerol. Triacylglycerol + H2O <=> 1,2-Diacyl-sn-glycerol + Fatty acid (R02250, EC 3.1.1.3). Catalysed by triacylglycerol lipase: FPB0191_01808, FPB0191_01809.
- CDP-diacylglycerol <=> Phosphatidylserine. CDP-diacylglycerol + L-Serine <=> CMP + Phosphatidylserine (R01800, EC 2.7.8.8). Catalysed by CDP-diacylglycerol---serine O-phosphatidyltransferase: FPB0191_00715.
- Phosphatidylserine <=> Phosphatidylethanolamine. Phosphatidylserine <=> Phosphatidylethanolamine + CO2 (R02055, EC 4.1.1.65). Catalysed by phosphatidylserine decarboxylase: FPB0191_01489.
- Phosphatidate <=> CDP-diacylglycerol. CTP + Phosphatidate <=> Diphosphate + CDP-diacylglycerol (R01799, EC 2.7.7.41). Catalysed by phosphatidate cytidylyltransferase: FPB0191_02016.
- Phosphatidate <=> 1-Acyl-sn-glycerol 3-phosphate. Phosphatidate + CoA <=> 1-Acyl-sn-glycerol 3-phosphate + Acyl-CoA (R02241, EC 2.3.1.51). Catalysed by 1-acyl-sn-glycerol-3-phosphate acyltransferase: FPB0191_00401.
- 1,2-Diacyl-sn-glycerol <=> Phosphatidate. ATP + 1,2-Diacyl-sn-glycerol <=> ADP + Phosphatidate (R02240, EC 2.7.1.107). Catalysed by diacylglycerol kinase (ATP): FPB0191_02321.
- L-Glutamate 5-semialdehyde <=> L-Glutamyl 5-phosphate. L-Glutamate 5-semialdehyde + Orthophosphate + NADP+ <=> L-Glutamyl 5-phosphate + NADPH + H+ (R03313, EC 1.2.1.41). Catalysed by glutamate-5-semialdehyde dehydrogenase: FPB0191_01345.
- N-Acetyl-L-glutamate 5-semialdehyde <=> N-Acetyl-L-glutamate 5-phosphate. N-Acetyl-L-glutamate 5-semialdehyde + Orthophosphate + NADP+ <=> N-Acetyl-L-glutamate 5-phosphate + NADPH + H+ (R03443, EC 1.2.1.38). Catalysed by N-acetyl-gamma-glutamyl-phosphate reductase: FPB0191_01731.
- sn-Glycerol 3-phosphate <=> Glycerone phosphate. sn-Glycerol 3-phosphate + NAD+ <=> Glycerone phosphate + NADH + H+ (R00842, EC 1.1.1.94). Catalysed by glycerol-3-phosphate dehydrogenase (NAD(P)+): FPB0191_02271.
- sn-Glycerol 3-phosphate <=> Glycerone phosphate. sn-Glycerol 3-phosphate + NADP+ <=> Glycerone phosphate + NADPH + H+ (R00844, EC 1.1.1.94). Catalysed by glycerol-3-phosphate dehydrogenase (NAD(P)+): FPB0191_02271.
- sn-Glycerol 3-phosphate <=> 1-Acyl-sn-glycerol 3-phosphate. sn-Glycerol 3-phosphate + Acyl-CoA <=> 1-Acyl-sn-glycerol 3-phosphate + CoA (R00851, EC 2.3.1.15). Catalysed by glycerol-3-phosphate O-acyltransferase: FPB0191_00188.
- sn-Glycerol 3-phosphate <=> 1-Acyl-sn-glycerol 3-phosphate. Acyl phosphate + sn-Glycerol 3-phosphate <=> 1-Acyl-sn-glycerol 3-phosphate + Orthophosphate (R12241, EC 2.3.1.275). Catalysed by acyl phosphate:glycerol-3-phosphate acyltransferase: FPB0191_01648.
- D-Ribulose 5-phosphate <=> D-Xylulose 5-phosphate (R01529, EC 5.1.3.1). Catalysed by ribulose-phosphate 3-epimerase: FPB0191_02040.
- 2-Polyprenyl-6-methoxy-1,4-benzoquinone <=> 2-Polyprenyl-3-methyl-6-methoxy-1,4-benzoquinone. 2-Polyprenyl-6-methoxy-1,4-benzoquinone + S-Adenosyl-L-methionine <=> 2-Polyprenyl-3-methyl-6-methoxy-1,4-benzoquinone + S-Adenosyl-L-homocysteine (R08774). Catalysed by demethylmenaquinone methyltransferase / 2-methoxy-6-polyprenyl-1,4-benzoquinol methylase: FPB0191_01551.
- D-Fructose 6-phosphate <=> D-Fructose 1,6-bisphosphate. ATP + D-Fructose 6-phosphate <=> ADP + D-Fructose 1,6-bisphosphate (R00756, EC 2.7.1.11). Catalysed by 6-phosphofructokinase 1: FPB0191_00058.
- D-Fructose 1,6-bisphosphate <=> Glycerone phosphate + D-Glyceraldehyde 3-phosphate (R01068, EC 4.1.2.13). Catalysed by fructose-bisphosphate aldolase, class II: FPB0191_02249.
- D-Glyceraldehyde 3-phosphate <=> Glycerone phosphate (R01015, EC 5.3.1.1). Catalysed by triosephosphate isomerase (TIM): FPB0191_00751.
- D-Glyceraldehyde 3-phosphate <=> 3-Phospho-D-glyceroyl phosphate. D-Glyceraldehyde 3-phosphate + Orthophosphate + NAD+ <=> 3-Phospho-D-glyceroyl phosphate + NADH + H+ (R01061, EC 1.2.1.12). Catalysed by glyceraldehyde 3-phosphate dehydrogenase (phosphorylating): FPB0191_00836.
- D-Glyceraldehyde 3-phosphate + D-Fructose 6-phosphate <=> D-Erythrose 4-phosphate + D-Xylulose 5-phosphate. D-Fructose 6-phosphate + D-Glyceraldehyde 3-phosphate <=> D-Erythrose 4-phosphate + D-Xylulose 5-phosphate (R01067, EC 2.2.1.1). Catalysed by transketolase: FPB0191_00497.
- D-Glyceraldehyde 3-phosphate + Sedoheptulose 7-phosphate <=> D-Xylulose 5-phosphate + D-Ribose 5-phosphate. Sedoheptulose 7-phosphate + D-Glyceraldehyde 3-phosphate <=> D-Ribose 5-phosphate + D-Xylulose 5-phosphate (R01641, EC 2.2.1.1). Catalysed by transketolase: FPB0191_00497.
- D-Ribose 5-phosphate <=> 5-Phospho-alpha-D-ribose 1-diphosphate. ATP + D-Ribose 5-phosphate <=> AMP + 5-Phospho-alpha-D-ribose 1-diphosphate (R01049, EC 2.7.6.1). Catalysed by ribose-phosphate pyrophosphokinase: FPB0191_00399.
- D-Ribose 5-phosphate <=> D-Ribulose 5-phosphate (R01056, EC 5.3.1.6). Catalysed by ribose 5-phosphate isomerase A: FPB0191_00016.
- D-Glyceraldehyde 3-phosphate + Sedoheptulose 7-phosphate <=> D-Erythrose 4-phosphate + D-Fructose 6-phosphate. Sedoheptulose 7-phosphate + D-Glyceraldehyde 3-phosphate <=> D-Erythrose 4-phosphate + D-Fructose 6-phosphate (R08575, EC 2.2.1.2). Catalysed by transaldolase: FPB0191_00498.
- 2-Oxoadipate <=> Glutaryl-CoA. 2-Oxoadipate + CoA + NAD+ <=> Glutaryl-CoA + CO2 + NADH + H+ (R01933, EC 1.2.1.-). Catalysed by dihydrolipoyl dehydrogenase: FPB0191_01575.
- Indole <=> L-Tryptophan. L-Serine + Indole <=> L-Tryptophan + H2O (R00674, EC 4.2.1.20). Catalysed by tryptophan synthase alpha chain: FPB0191_02298; tryptophan synthase beta chain: FPB0191_02297.
- Prephenate <=> 3-(4-Hydroxyphenyl)pyruvate. Prephenate + NAD+ <=> 3-(4-Hydroxyphenyl)pyruvate + CO2 + NADH + H+ (R01728, EC 1.3.1.12). Catalysed by chorismate mutase / prephenate dehydrogenase: FPB0191_00141.
- D-Glucose 1-phosphate <=> alpha-D-Glucose 6-phosphate (R00959, EC 5.4.2.2). Catalysed by phosphoglucomutase: FPB0191_00422.
- alpha-D-Glucose 6-phosphate <=> beta-D-Glucose 6-phosphate (R02739, EC 5.1.3.15, 5.3.1.9). Catalysed by glucose-6-phosphate 1-epimerase: FPB0191_01669; glucose-6-phosphate isomerase: FPB0191_00087.
- beta-D-Glucose 6-phosphate <=> D-Glucono-1,5-lactone 6-phosphate. beta-D-Glucose 6-phosphate + NADP+ <=> D-Glucono-1,5-lactone 6-phosphate + NADPH + H+ (R02736, EC 1.1.1.363, 1.1.1.49). Catalysed by glucose-6-phosphate 1-dehydrogenase: FPB0191_01676.
- D-Glucono-1,5-lactone 6-phosphate <=> 6-Phospho-D-gluconate. D-Glucono-1,5-lactone 6-phosphate + H2O <=> 6-Phospho-D-gluconate (R02035, EC 3.1.1.31). Catalysed by 6-phosphogluconolactonase: FPB0191_01677.
- 6-Phospho-D-gluconate <=> D-Ribulose 5-phosphate. 6-Phospho-D-gluconate + NADP+ <=> D-Ribulose 5-phosphate + CO2 + NADPH + H+ (R01528, EC 1.1.1.44). Catalysed by 6-phosphogluconate dehydrogenase: FPB0191_00831.
- 6-Phospho-D-gluconate <=> D-Ribulose 5-phosphate. 6-Phospho-D-gluconate + NAD+ <=> D-Ribulose 5-phosphate + CO2 + NADH + H+ (R10221, EC 1.1.1.343). Catalysed by 6-phosphogluconate dehydrogenase: FPB0191_00831.
- beta-D-Glucose 6-phosphate <=> D-Glucono-1,5-lactone 6-phosphate. beta-D-Glucose 6-phosphate + NAD+ <=> D-Glucono-1,5-lactone 6-phosphate + NADH + H+ (R10907, EC 1.1.1.363). Catalysed by glucose-6-phosphate 1-dehydrogenase: FPB0191_01676.
- alpha-D-Glucose 6-phosphate <=> beta-D-Fructose 6-phosphate (R02740, EC 5.3.1.9). Catalysed by glucose-6-phosphate isomerase: FPB0191_00087.
- alpha-D-Glucose 6-phosphate <=> D-Fructose 6-phosphate (R13199, EC 5.3.1.9). Catalysed by glucose-6-phosphate isomerase: FPB0191_00087.
- D-Glucose 1-phosphate <=> D-Glucose 6-phosphate (R08639, EC 5.4.2.2). Catalysed by phosphoglucomutase: FPB0191_00422.
- D-Glucose <=> D-Glucono-1,5-lactone. D-Glucose + Ubiquinone <=> D-Glucono-1,5-lactone + Ubiquinol (R06620, EC 1.1.5.2). Catalysed by quinoprotein glucose dehydrogenase: FPB0191_01675.
- D-Glucose 6-phosphate <=> D-Fructose 6-phosphate (R00771, EC 5.3.1.9). Catalysed by glucose-6-phosphate isomerase: FPB0191_00087.
- 1D-myo-Inositol 3-phosphate <=> myo-Inositol. 1D-myo-Inositol 3-phosphate + H2O <=> myo-Inositol + Orthophosphate (R01187, EC 3.1.3.25). Catalysed by myo-inositol-1(or 4)-monophosphatase: FPB0191_00474.
- L-Homoserine <=> O-Succinyl-L-homoserine. Succinyl-CoA + L-Homoserine <=> CoA + O-Succinyl-L-homoserine (R01777, EC 2.3.1.46). Catalysed by homoserine O-succinyltransferase/O-acetyltransferase: FPB0191_00065.
- O-Succinyl-L-homoserine <=> Succinate + L-Cystathionine. O-Succinyl-L-homoserine + L-Cysteine <=> L-Cystathionine + Succinate (R03260, EC 2.5.1.48). Catalysed by cystathionine gamma-synthase: FPB0191_01992.
- Succinate <=> Succinyl-CoA. ATP + Succinate + CoA <=> ADP + Orthophosphate + Succinyl-CoA (R00405, EC 6.2.1.5). Catalysed by succinyl-CoA synthetase alpha subunit: FPB0191_01506; succinyl-CoA synthetase beta subunit: FPB0191_01507.
- Succinate <=> Fumarate. Quinone + Succinate <=> Hydroquinone + Fumarate (R02164, EC 1.3.5.1). Catalysed by succinate dehydrogenase subunit C: FPB0191_01571; succinate dehydrogenase subunit D: FPB0191_01570.
- L-Threonine <=> 2-Oxobutanoate. L-Threonine <=> 2-Oxobutanoate + Ammonia (R00996, EC 4.3.1.19). Catalysed by threonine dehydratase: FPB0191_01696.
- Fe-coproporphyrin III <=> Coproporphyrin III. Fe-coproporphyrin III + 2 H+ <=> Coproporphyrin III + Fe2+ (R11329, EC 4.99.1.9). Catalysed by protoporphyrin/coproporphyrin ferrochelatase: FPB0191_01882.
- Aminofructose 6-phosphate <=> Iminoerythrose 4-phosphate. Aminofructose 6-phosphate + D-Ribose 5-phosphate <=> Iminoerythrose 4-phosphate + Sedoheptulose 7-phosphate (R06590, EC 2.2.1.1). Catalysed by transketolase: FPB0191_00497.
- AMP <=> ADP. ATP + AMP <=> 2 ADP (R00127, EC 2.7.4.3). Catalysed by adenylate kinase: FPB0191_02096.
- IMP <=> 1-(5'-Phosphoribosyl)-5-formamido-4-imidazolecarboxamide. IMP + H2O <=> 1-(5'-Phosphoribosyl)-5-formamido-4-imidazolecarboxamide (R01127, EC 3.5.4.10). Catalysed by phosphoribosylaminoimidazolecarboxamide formyltransferase / IMP cyclohydrolase: FPB0191_02046.
- IMP <=> Xanthosine 5'-phosphate. IMP + NAD+ + H2O <=> Xanthosine 5'-phosphate + NADH + H+ (R01130, EC 1.1.1.205). Catalysed by IMP dehydrogenase: FPB0191_00719.
- Xanthosine 5'-phosphate <=> Xanthine. Xanthosine 5'-phosphate + Diphosphate <=> Xanthine + 5-Phospho-alpha-D-ribose 1-diphosphate (R02142, EC 2.4.2.22, 2.4.2.8). Catalysed by hypoxanthine phosphoribosyltransferase: FPB0191_00699; xanthine phosphoribosyltransferase: FPB0191_01349.
- Xanthosine <=> Xanthine. Xanthosine + Orthophosphate <=> Xanthine + alpha-D-Ribose 1-phosphate (R02297, EC 2.4.2.1). Catalysed by purine-nucleoside phosphorylase: FPB0191_01598; purine-nucleoside phosphorylase: FPB0191_01689; purine/pyrimidine-nucleoside phosphorylase: FPB0191_01973.
- L-Asparagine <=> L-Aspartate. ATP + L-Aspartate + Ammonia <=> AMP + Diphosphate + L-Asparagine (R00483, EC 6.3.1.1). Catalysed by aspartate--ammonia ligase: FPB0191_01388.
- Sulfate <=> Adenylyl sulfate. ATP + Sulfate <=> Diphosphate + Adenylyl sulfate (R00529, EC 2.7.7.4). Catalysed by sulfate adenylyltransferase: FPB0191_02162.
- L-Asparagine <=> L-Aspartate. ATP + L-Aspartate + L-Glutamine + H2O <=> AMP + Diphosphate + L-Asparagine + L-Glutamate (R00578, EC 6.3.5.4). Catalysed by asparagine synthase (glutamine-hydrolysing): FPB0191_00055.
- N-Acetylornithine <=> L-Ornithine. N-Acetylornithine + H2O <=> Acetate + L-Ornithine (R00669, EC 3.5.1.16). Catalysed by acetylornithine deacetylase: FPB0191_00974.
- (S)-Lactate <=> Pyruvate. (S)-Lactate + NAD+ <=> Pyruvate + NADH + H+ (R00703, EC 1.1.1.27). Catalysed by L-lactate dehydrogenase: FPB0191_00847.
- Ethanol <=> Acetaldehyde. Ethanol + NADP+ <=> Acetaldehyde + NADPH + H+ (R00746, EC 1.1.1.2). Catalysed by alcohol dehydrogenase (NADP+): FPB0191_00992.
- Ethanol <=> Acetaldehyde. Ethanol + NAD+ <=> Acetaldehyde + NADH + H+ (R00754, EC 1.1.1.1). Catalysed by acetaldehyde dehydrogenase / alcohol dehydrogenase: FPB0191_02048.
- 5-Phosphoribosylamine <=> 5-Phospho-alpha-D-ribose 1-diphosphate. 5-Phosphoribosylamine + Diphosphate + L-Glutamate <=> L-Glutamine + 5-Phospho-alpha-D-ribose 1-diphosphate + H2O (R01072, EC 2.4.2.14). Catalysed by amidophosphoribosyltransferase: FPB0191_02000.
- L-Leucine <=> 4-Methyl-2-oxopentanoate. L-Leucine + 2-Oxoglutarate <=> 4-Methyl-2-oxopentanoate + L-Glutamate (R01090, EC 2.6.1.42). Catalysed by branched-chain amino acid aminotransferase: FPB0191_01698.
- Butanoyl-CoA <=> Crotonoyl-CoA. Butanoyl-CoA + NAD+ <=> Crotonoyl-CoA + NADH + H+ (R01171, EC 1.3.1.44). Catalysed by enoyl-[acyl-carrier protein] reductase / trans-2-enoyl-CoA reductase (NAD+): FPB0191_01163.
- N-Acetylornithine <=> N-Acetyl-L-glutamate 5-semialdehyde. N-Acetylornithine + 2-Oxoglutarate <=> N-Acetyl-L-glutamate 5-semialdehyde + L-Glutamate (R02283, EC 2.6.1.11). Catalysed by acetylornithine/N-succinyldiaminopimelate aminotransferase: FPB0191_02320.
- 5-Phosphoribosylamine <=> 5'-Phosphoribosylglycinamide. ATP + 5-Phosphoribosylamine + Glycine <=> ADP + Orthophosphate + 5'-Phosphoribosylglycinamide (R04144, EC 6.3.4.13). Catalysed by phosphoribosylamine---glycine ligase: FPB0191_02047.
- 5'-Phosphoribosylglycinamide <=> 5'-Phosphoribosyl-N-formylglycinamide. 10-Formyltetrahydrofolate + 5'-Phosphoribosylglycinamide <=> Tetrahydrofolate + 5'-Phosphoribosyl-N-formylglycinamide (R04325, EC 2.1.2.2). Catalysed by phosphoribosylglycinamide formyltransferase 1: FPB0191_00493.
- 5'-Phosphoribosyl-N-formylglycinamide <=> 2-(Formamido)-N1-(5'-phosphoribosyl)acetamidine. ATP + 5'-Phosphoribosyl-N-formylglycinamide + L-Glutamine + H2O <=> ADP + Orthophosphate + 2-(Formamido)-N1-(5'-phosphoribosyl)acetamidine + L-Glutamate (R04463, EC 6.3.5.3). Catalysed by phosphoribosylformylglycinamidine synthase: FPB0191_00333.
- 2-(Formamido)-N1-(5'-phosphoribosyl)acetamidine <=> Aminoimidazole ribotide. ATP + 2-(Formamido)-N1-(5'-phosphoribosyl)acetamidine <=> ADP + Orthophosphate + Aminoimidazole ribotide (R04208, EC 6.3.3.1). Catalysed by phosphoribosylformylglycinamidine cyclo-ligase: FPB0191_00494.
- Aminoimidazole ribotide <=> 5-Carboxyamino-1-(5-phospho-D-ribosyl)imidazole. ATP + Aminoimidazole ribotide + HCO3- <=> ADP + Orthophosphate + 5-Carboxyamino-1-(5-phospho-D-ribosyl)imidazole (R07404, EC 6.3.4.18). Catalysed by 5-(carboxyamino)imidazole ribonucleotide synthase: FPB0191_01547.
- 5-Carboxyamino-1-(5-phospho-D-ribosyl)imidazole <=> 1-(5-Phospho-D-ribosyl)-5-amino-4-imidazolecarboxylate (R07405, EC 5.4.99.18). Catalysed by 5-(carboxyamino)imidazole ribonucleotide mutase: FPB0191_01548.
- 1-(5-Phospho-D-ribosyl)-5-amino-4-imidazolecarboxylate <=> 1-(5'-Phosphoribosyl)-5-amino-4-(N-succinocarboxamide)-imidazole. ATP + 1-(5-Phospho-D-ribosyl)-5-amino-4-imidazolecarboxylate + L-Aspartate <=> ADP + Orthophosphate + 1-(5'-Phosphoribosyl)-5-amino-4-(N-succinocarboxamide)-imidazole (R04591, EC 6.3.2.6). Catalysed by phosphoribosylaminoimidazole-succinocarboxamide synthase: FPB0191_00853.
- 1-(5'-Phosphoribosyl)-5-amino-4-(N-succinocarboxamide)-imidazole <=> 1-(5'-Phosphoribosyl)-5-amino-4-imidazolecarboxamide. 1-(5'-Phosphoribosyl)-5-amino-4-(N-succinocarboxamide)-imidazole <=> Fumarate + 1-(5'-Phosphoribosyl)-5-amino-4-imidazolecarboxamide (R04559, EC 4.3.2.2). Catalysed by adenylosuccinate lyase: FPB0191_00746.
- 1-(5'-Phosphoribosyl)-5-amino-4-imidazolecarboxamide <=> 1-(5'-Phosphoribosyl)-5-formamido-4-imidazolecarboxamide. 10-Formyltetrahydrofolate + 1-(5'-Phosphoribosyl)-5-amino-4-imidazolecarboxamide <=> Tetrahydrofolate + 1-(5'-Phosphoribosyl)-5-formamido-4-imidazolecarboxamide (R04560, EC 2.1.2.3). Catalysed by phosphoribosylaminoimidazolecarboxamide formyltransferase / IMP cyclohydrolase: FPB0191_02046.
- 2-Octaprenyl-6-methoxy-1,4-benzoquinone <=> 2-Octaprenyl-3-methyl-6-methoxy-1,4-benzoquinone. 2-Octaprenyl-6-methoxy-1,4-benzoquinone + S-Adenosyl-L-methionine <=> 2-Octaprenyl-3-methyl-6-methoxy-1,4-benzoquinone + S-Adenosyl-L-homocysteine (R04990). Catalysed by demethylmenaquinone methyltransferase / 2-methoxy-6-polyprenyl-1,4-benzoquinol methylase: FPB0191_01551.
- 2-Octaprenyl-3-methyl-5-hydroxy-6-methoxy-1,4-benzoquinone <=> Ubiquinone-8. 2-Octaprenyl-3-methyl-5-hydroxy-6-methoxy-1,4-benzoquinone + S-Adenosyl-L-methionine <=> Ubiquinone-8 + S-Adenosyl-L-homocysteine (R05614, EC 2.1.1.64). Catalysed by 2-polyprenyl-6-hydroxyphenyl methylase / 3-demethylubiquinone-9 3-methyltransferase: FPB0191_01593.
- Links Sinigrin and Sinigrin-6-phosphate. Sinigrin + Protein N(pi)-phospho-L-histidine <=> Sinigrin-6-phosphate + Protein histidine (R13791, EC 2.7.1.-). Catalysed by beta-glucoside PTS system EIICBA component: FPB0191_00541, FPB0191_01282.
- UDP-glucose <=> D-Glucose 1-phosphate. UTP + D-Glucose 1-phosphate <=> Diphosphate + UDP-glucose (R00289, EC 2.7.7.9). Catalysed by UTP--glucose-1-phosphate uridylyltransferase: FPB0191_00473.
- D-Fructose <=> D-Fructose 6-phosphate. ATP + D-Fructose <=> ADP + D-Fructose 6-phosphate (R00760, EC 2.7.1.4). Catalysed by fructokinase: FPB0191_02066.
- Sucrose <=> D-Fructose. Sucrose + H2O <=> D-Fructose + D-Glucose (R00801, EC 3.2.1.26). Catalysed by beta-fructofuranosidase: FPB0191_01269.
- Enzyme N6-(dihydrolipoyl)lysine + NAD+ <=> Enzyme N6-(lipoyl)lysine + NADH + H+ (R07618, EC 1.8.1.4). Catalysed by dihydrolipoyl dehydrogenase: FPB0191_01575.
- Sinigrin-6-phosphate + H2O <=> Allyl isothiocyanate + Sulfate + D-Glucose 6-phosphate (R13792, EC 3.2.1.86). Catalysed by 6-phospho-beta-glucosidase: FPB0191_00542, FPB0191_01283, FPB0191_01805.

## Other genes on the map
- FPB0191_00234: phosphate:acyl-[acyl carrier protein] acyltransferase [K03621; EC 2.3.1.274]
- FPB0191_00942: Putative lipid carrier protein [K24843]

## Modules complete in this genome
- Valine/isoleucine biosynthesis, pyruvate => valine / 2-oxobutanoate => isoleucine (M00019)
- Cysteine biosynthesis, serine => cysteine (M00021)
- Shikimate pathway, phosphoenolpyruvate + erythrose-4P => chorismate (M00022)
- Tryptophan biosynthesis, chorismate => tryptophan (M00023)
- Phenylalanine biosynthesis, chorismate => phenylpyruvate => phenylalanine (M00024)
- Riboflavin biosynthesis, plants and bacteria, GTP => riboflavin/FMN/FAD (M00125)
- Histidine biosynthesis, PRPP => histidine (M00026)
- Threonine biosynthesis, aspartate => homoserine => threonine (M00018)
- Heme biosynthesis, plants and bacteria, glutamate => heme (M00121)
- Leucine biosynthesis, 2-oxoisovalerate => 2-oxoisocaproate (M00432)
- Siroheme biosynthesis, glutamyl-tRNA => siroheme (M00846)
